One subsystem of . (ModelSEED/MicrobiomeNotebooks), a genome-scale metabolic model of Alistipes indistinctus YIT 12060: 16 reactions and 11 genes.
The model file names no subsystems; reactions are grouped by the subsystem or pathway that their identifiers have in BiGG, VMH, KEGG or MetaCyc, so a group may be only a fragment of its pathway.

- H2O + N-Succinyl-L-2,6-diaminopimelate ⇌ Succinate + LL-2,6-Diaminopimelate in the cytosol. N-Succinyl-LL-2,6-diaminoheptanedioate amidohydrolase (EC 3.5.1.18), encoded by KIHMBJ_11800.
- LL-2,6-Diaminopimelate ⇌ meso-2,6-Diaminopimelate in the cytosol. LL-2,6-Diaminoheptanedioate 2-epimerase (EC 5.1.1.7), encoded by KIHMBJ_06690.
- ATP + meso-2,6-Diaminopimelate + UDP-N-acetylmuramoyl-L-alanyl-D-glutamate → ADP + Phosphate + H+ + UDP-N-acetylmuramoyl-L-alanyl-D-gamma-glutamyl-meso-2-6-diaminopimelate in the cytosol. UDP-N-acetylmuramoyl-L-alanyl-D-glutamate:(L)-meso-2,6-diaminoheptanedioate gamma-ligase (ADP-forming) (EC 6.3.2.13), encoded by KIHMBJ_10325.
- ATP + Ala-Ala + UDP-N-acetylmuramoyl-L-alanyl-D-gamma-glutamyl-meso-2-6-diaminopimelate → ADP + Phosphate + H+ + UDP-N-acetylmuramoyl-L-alanyl-D-glutamyl-6-carboxy-L-lysyl-D-alanyl- D-alanine in the cytosol. UDP-N-acetylmuramoyl-L-alanyl-D-glutamyl-meso-2,6-diaminoheptanedioate:D-alanyl-D-alanine ligase(ADP-forming) (EC 6.3.2.10, 6.3.2.15), encoded by KIHMBJ_03675 or KIHMBJ_11085.
- H2O + NADP + meso-2,6-Diaminopimelate ⇌ NADPH + NH3 + H+ + L-2-Amino-6-oxopimelate in the cytosol. meso-2,6-diaminoheptanedioate:NADP+ oxidoreductase (deaminating) (EC 1.4.1.16), encoded by KIHMBJ_04500.
- L-2-Amino-6-oxopimelate → H2O + H+ + tetrahydrodipicolinate in the cytosol. rxn03012 (EC 3.5.99.-), no gene assigned.
- H2O + Succinyl-CoA + tetrahydrodipicolinate → CoA + N-Succinyl-L-2-amino-6-oxopimelate in the cytosol. Succinyl-CoA:2,3,4,5-tetrahydropyridine-2,6-dicarboxylate N-succinyltransferase (EC 2.3.1.117), encoded by KIHMBJ_08890.
- NADP + tetrahydrodipicolinate ⇌ NADPH + H+ + Dihydrodipicolinate in the cytosol. 2,3,4,5-Tetrahydrodipicolinate:NADP+ oxidoreductase (EC 1.3.1.26), encoded by KIHMBJ_00410.
- H2O + NADP + tetrahydrodipicolinate ⇌ NADPH + H+ + (2S,4S)-4-Hydroxy-2,3,4,5-tetrahydrodipicolinate in the cytosol. 2,3,4,5-tetrahydrodipicolinate:NADP+ 4-oxidoreductase, encoded by KIHMBJ_00410.
- H2O + NAD + tetrahydrodipicolinate ⇌ NADH + H+ + (2S,4S)-4-Hydroxy-2,3,4,5-tetrahydrodipicolinate in the cytosol. 2,3,4,5-tetrahydrodipicolinate:NAD+ 4-oxidoreductase (EC 1.17.1.8), encoded by KIHMBJ_00410.
- H+ + meso-2,6-Diaminopimelate → CO2 + L-Lysine in the cytosol. meso-2,6-diaminoheptanedioate carboxy-lyase (L-lysine-forming) (EC 4.1.1.20), encoded by KIHMBJ_02125.
- 2-Oxoglutarate + LL-2,6-Diaminopimelate → H2O + L-Glutamate + H+ + tetrahydrodipicolinate in the cytosol. LL-2,6-diaminoheptanedioate:2-oxoglutarate aminotransferase (EC 2.6.1.83), encoded by KIHMBJ_04950.
- Pyruvate + L-Aspartate4-semialdehyde → H2O + H+ + (2S,4S)-4-Hydroxy-2,3,4,5-tetrahydrodipicolinate in the cytosol. L-aspartate-4-semialdehyde hydro-lyase [adding pyruvate and cyclizing; (2S,4S)-4-hydroxy-2,3,4,5-tetrahydrodipicolinate-forming] (EC 4.3.3.7), encoded by KIHMBJ_02280.
- H2O + Acetyl-CoA + 2-Oxoglutarate → CoA + H+ + Homocitrate in the cytosol. acetyl-CoA:2-oxoglutarate C-acetyltransferase (thioester-hydrolysing, carboxymethyl forming) (EC 2.3.3.14, 4.1.3.21), no gene assigned.
- Homocitrate → cis-Homoaconitate + H2O in the cytosol. 2-Hydroxybutane-1,2,4-tricarboxylate hydro-lyase (EC 4.2.1.114), no gene assigned.
- H2O + cis-Homoaconitate → Homoisocitrate in the cytosol. Homoisocitrate hydro-lyase (EC 4.2.1.114, 4.2.1.36), no gene assigned.

Genes: KIHMBJ_06690, KIHMBJ_10325, KIHMBJ_04500, KIHMBJ_02125, KIHMBJ_04950, KIHMBJ_03675, KIHMBJ_11085, KIHMBJ_08890, KIHMBJ_00410, KIHMBJ_11800, KIHMBJ_02280

Subsystem: Lysine biosynthesis